One subsystem of 374931.10 (emmamglass/PATHGENN), a genome-scale metabolic model of Haemophilus influenzae PittGG: 3 reactions and 1 gene.
The model file names no subsystems; reactions are grouped by the subsystem or pathway that their identifiers have in BiGG, VMH, KEGG or MetaCyc, so a group may be only a fragment of its pathway.
Identifiers like tas:TASI_0945 are KEGG genes, often of other species, which seem to stand in for this genome's matching genes.

- Trinitrotoluene + 2 NADPH + 2 H+ <=> 4-Hydroxylamino-2,6-dinitrotoluene + H2O + 2 NADP in the cytosol. rxn07804 (EC 1.-.-.-), encoded by tas:TASI_0945.
- 2 NADH + 2 H+ + Trinitrotoluene <=> H2O + 2 NAD + 4-Hydroxylamino-2,6-dinitrotoluene in the cytosol. rxn07807 (EC 1.-.-.-), encoded by tas:TASI_0945.
- 2 NADH + 2 H+ + Trinitrotoluene <=> 2-Hydroxylamino-4,6-dinitrotoluene + H2O + 2 NAD in the cytosol. rxn07832 (EC 1.-.-.-), encoded by tas:TASI_0945.

Subsystem: Nitrotoluene degradation